A KEGG organism pathway
Organism: Rhodococcus sp. WAY2 (Prokaryotes > Bacteria > Actinomycetota > Rhodococcus)
Derived from the reference map by orthology, which does not show that the pathway is active here.
Only part of this genome's gene assignments is listed here.

[Reaction sequence 1 (genes listed for only part of it)]
1) 5-Phospho-alpha-D-ribose 1-diphosphate + L-Glutamine => 5-Phosphoribosylamine. 5-Phosphoribosylamine + Diphosphate + L-Glutamate <=> L-Glutamine + 5-Phospho-alpha-D-ribose 1-diphosphate + H2O (R01072, EC 2.4.2.14). Catalysed by amidophosphoribosyltransferase: purF (GFS60_01242).
2) 5-Phosphoribosylamine => 5'-Phosphoribosylglycinamide. Reaction R04144.
3) 5'-Phosphoribosylglycinamide => 5'-Phosphoribosyl-N-formylglycinamide. 10-Formyltetrahydrofolate + 5'-Phosphoribosylglycinamide <=> Tetrahydrofolate + 5'-Phosphoribosyl-N-formylglycinamide (R04325, EC 2.1.2.2). Catalysed by phosphoribosylglycinamide formyltransferase 1: purN (GFS60_04806).
4) 5'-Phosphoribosyl-N-formylglycinamide => 2-(Formamido)-N1-(5'-phosphoribosyl)acetamidine. ATP + 5'-Phosphoribosyl-N-formylglycinamide + L-Glutamine + H2O <=> ADP + Orthophosphate + 2-(Formamido)-N1-(5'-phosphoribosyl)acetamidine + L-Glutamate (R04463, EC 6.3.5.3). Catalysed by phosphoribosylformylglycinamidine synthase subunit PurS: purS (GFS60_01225); phosphoribosylformylglycinamidine synthase subunit PurQ / glutaminase: purQ (GFS60_01226); phosphoribosylformylglycinamidine synthase subunit PurL: purL (GFS60_01237).
5) 2-(Formamido)-N1-(5'-phosphoribosyl)acetamidine => Aminoimidazole ribotide. ATP + 2-(Formamido)-N1-(5'-phosphoribosyl)acetamidine <=> ADP + Orthophosphate + Aminoimidazole ribotide (R04208, EC 6.3.3.1). Catalysed by phosphoribosylformylglycinamidine cyclo-ligase: purM (GFS60_01243).
6) Aminoimidazole ribotide => 5-Carboxyamino-1-(5-phospho-D-ribosyl)imidazole. ATP + Aminoimidazole ribotide + HCO3- <=> ADP + Orthophosphate + 5-Carboxyamino-1-(5-phospho-D-ribosyl)imidazole (R07404, EC 6.3.4.18). Catalysed by 5-(carboxyamino)imidazole ribonucleotide synthase: purK (GFS60_05509).
7) 5-Carboxyamino-1-(5-phospho-D-ribosyl)imidazole <=> 1-(5-Phospho-D-ribosyl)-5-amino-4-imidazolecarboxylate. Reaction R07405.
8) 1-(5-Phospho-D-ribosyl)-5-amino-4-imidazolecarboxylate <=> 1-(5'-Phosphoribosyl)-5-amino-4-(N-succinocarboxamide)-imidazole. ATP + 1-(5-Phospho-D-ribosyl)-5-amino-4-imidazolecarboxylate + L-Aspartate <=> ADP + Orthophosphate + 1-(5'-Phosphoribosyl)-5-amino-4-(N-succinocarboxamide)-imidazole (R04591, EC 6.3.2.6). Catalysed by phosphoribosylaminoimidazole-succinocarboxamide synthase: purC (GFS60_01212).
9) 1-(5'-Phosphoribosyl)-5-amino-4-(N-succinocarboxamide)-imidazole <=> 1-(5'-Phosphoribosyl)-5-amino-4-imidazolecarboxamide. 1-(5'-Phosphoribosyl)-5-amino-4-(N-succinocarboxamide)-imidazole <=> Fumarate + 1-(5'-Phosphoribosyl)-5-amino-4-imidazolecarboxamide (R04559, EC 4.3.2.2). Catalysed by adenylosuccinate lyase: purB (GFS60_01205).
10) 1-(5'-Phosphoribosyl)-5-amino-4-imidazolecarboxamide => 1-(5'-Phosphoribosyl)-5-formamido-4-imidazolecarboxamide. 10-Formyltetrahydrofolate + 1-(5'-Phosphoribosyl)-5-amino-4-imidazolecarboxamide <=> Tetrahydrofolate + 1-(5'-Phosphoribosyl)-5-formamido-4-imidazolecarboxamide (R04560, EC 2.1.2.3). Catalysed by phosphoribosylaminoimidazolecarboxamide formyltransferase / IMP cyclohydrolase: purH (GFS60_04807).
11) 1-(5'-Phosphoribosyl)-5-formamido-4-imidazolecarboxamide <=> IMP. IMP + H2O <=> 1-(5'-Phosphoribosyl)-5-formamido-4-imidazolecarboxamide (R01127, EC 3.5.4.10). Catalysed by phosphoribosylaminoimidazolecarboxamide formyltransferase / IMP cyclohydrolase: purH.

[Reaction sequence 2 (genes listed for only part of it)]
1) Xanthine => Urate. Xanthine + NAD+ + H2O <=> Urate + NADH + H+ (R02103, EC 1.17.1.4). Catalysed by xanthine dehydrogenase YagR molybdenum-binding subunit: yagR (GFS60_03074); xanthine dehydrogenase YagS FAD-binding subunit: yagS (GFS60_03075); xanthine dehydrogenase YagT iron-sulfur-binding subunit: yagT (GFS60_03076).
2) Urate => 5-Hydroxyisourate. Urate + Oxygen + H2O <=> 5-Hydroxyisourate + Hydrogen peroxide (R02106, EC 1.7.3.3). Catalysed by urate oxidase: pucL (GFS60_00835).
3) 5-Hydroxyisourate => 5-Hydroxy-2-oxo-4-ureido-2,5-dihydro-1H-imidazole-5-carboxylate. 5-Hydroxyisourate + H2O <=> 5-Hydroxy-2-oxo-4-ureido-2,5-dihydro-1H-imidazole-5-carboxylate (R06601, EC 3.5.2.17). Catalysed by 5-hydroxyisourate hydrolase: pucM (GFS60_00836).
4) 5-Hydroxy-2-oxo-4-ureido-2,5-dihydro-1H-imidazole-5-carboxylate => (S)-Allantoin. Reaction R06604.
5) (S)-Allantoin <=> Allantoate. (S)-Allantoin + H2O <=> Allantoate (R02425, EC 3.5.2.5). Catalysed by allantoinase: puuE (GFS60_00841).
6) Allantoate <=> Urea. Allantoate + H2O <=> (S)-Ureidoglycolate + Urea (R02422, EC 3.5.3.4). Catalysed by allantoicase: alc (GFS60_00842).

[Reaction sequence 3 (genes listed for only part of it)]
1) IMP => N6-(1,2-Dicarboxyethyl)-AMP. GTP + IMP + L-Aspartate <=> GDP + Orthophosphate + N6-(1,2-Dicarboxyethyl)-AMP (R01135, EC 6.3.4.4). Catalysed by adenylosuccinate synthase: purA (GFS60_04778).
2) N6-(1,2-Dicarboxyethyl)-AMP => AMP. N6-(1,2-Dicarboxyethyl)-AMP <=> Fumarate + AMP (R01083, EC 4.3.2.2). Catalysed by adenylosuccinate lyase: purB.
3) AMP <=> ADP. Reaction R00127 or R00333.
4) ADP <=> ATP. ATP + NDP <=> ADP + Nucleoside triphosphate (R00331, EC 2.7.4.6). Catalysed by nucleoside-diphosphate kinase: ndk (GFS60_02432).

[Reaction sequence 4 (genes listed for only part of it)]
1) AMP => IMP. Reaction R00181.
2) IMP => Inosine. IMP + H2O <=> Inosine + Orthophosphate (R01126, EC 3.1.3.5). Catalysed by 5'/3'-nucleotidase: surE (GFS60_03461).
3) From the substrate of step 1: AMP => Adenosine. AMP + H2O <=> Adenosine + Orthophosphate (R00183, EC 3.1.3.5). Catalysed by 5'/3'-nucleotidase: surE.
4) Adenosine => Inosine. Adenosine + H2O <=> Inosine + Ammonia (R01560, EC 3.5.4.4). Catalysed by adenosine deaminase: add (GFS60_05459).
5) Inosine <=> Hypoxanthine. Reaction R01863.
6) Hypoxanthine => Xanthine. Hypoxanthine + NAD+ + H2O <=> Xanthine + NADH + H+ (R01768, EC 1.17.1.4). Catalysed by xanthine dehydrogenase YagR molybdenum-binding subunit: yagR; xanthine dehydrogenase YagS FAD-binding subunit: yagS; xanthine dehydrogenase YagT iron-sulfur-binding subunit: yagT.
7) Xanthine => Urate. Reaction R02103 (yagR, yagS, yagT), as in step 1 of reaction sequence 2.

[Reaction sequence 5]
1) ADP => dADP. dADP + Thioredoxin disulfide + H2O <=> Thioredoxin + ADP (R02017, EC 1.17.4.1). Catalysed by ribonucleoside-diphosphate reductase alpha chain: nrdE (GFS60_05649).
2) dADP <=> dATP. ATP + dADP <=> ADP + dATP (R01137, EC 2.7.4.6). Catalysed by nucleoside-diphosphate kinase: ndk.
3) New starting compound: GDP => dGDP. dGDP + Thioredoxin disulfide + H2O <=> GDP + Thioredoxin (R02019, EC 1.17.4.1). Catalysed by ribonucleoside-diphosphate reductase alpha chain: nrdE.
4) dGDP <=> dGTP. ATP + dGDP <=> ADP + dGTP (R01857, EC 2.7.4.6). Catalysed by nucleoside-diphosphate kinase: ndk.
5) New starting compound: CDP => dCDP. dCDP + Thioredoxin disulfide + H2O <=> Thioredoxin + CDP (R02024, EC 1.17.4.1). Catalysed by ribonucleoside-diphosphate reductase alpha chain: nrdE.
6) dCDP => dCTP. ATP + dCDP <=> ADP + dCTP (R02326, EC 2.7.4.6). Catalysed by nucleoside-diphosphate kinase: ndk.
7) New starting compound: UDP => dUDP. dUDP + Thioredoxin disulfide + H2O <=> Thioredoxin + UDP (R02018, EC 1.17.4.1). Catalysed by ribonucleoside-diphosphate reductase alpha chain: nrdE.
8) dUDP => dUTP. ATP + dUDP <=> ADP + dUTP (R02331, EC 2.7.4.6). Catalysed by nucleoside-diphosphate kinase: ndk.

[Reaction sequence 6 (genes listed for only part of it)]
1) IMP => Xanthosine 5'-phosphate. Reaction R01130.
2) Xanthosine 5'-phosphate => GMP. ATP + Xanthosine 5'-phosphate + Ammonia <=> AMP + Diphosphate + GMP (R01230, EC 6.3.5.2). Catalysed by GMP synthase (glutamine-hydrolysing): guaA (GFS60_05415). Alternatively: ATP + Xanthosine 5'-phosphate + L-Glutamine + H2O <=> AMP + Diphosphate + GMP + L-Glutamate (R01231, EC 6.3.5.2). Catalysed by GMP synthase (glutamine-hydrolysing): guaA.
3) GMP <=> GDP. Reaction R00332.
4) GDP <=> GTP. ATP + GDP <=> ADP + GTP (R00330, EC 2.7.4.6). Catalysed by nucleoside-diphosphate kinase: ndk.

[Reaction sequence 7 (genes listed for only part of it)]
1) GMP => Guanosine. GMP + H2O <=> Guanosine + Orthophosphate (R01227, EC 3.1.3.5). Catalysed by 5'/3'-nucleotidase: surE.
2) Guanosine <=> Guanine. Reaction R02147.
3) Guanine => Xanthine. Guanine + H2O <=> Xanthine + Ammonia (R01676, EC 3.5.4.3). Catalysed by guanine deaminase: guaD (GFS60_00832).
4) Xanthine => Urate. Reaction R02103 (yagR, yagS, yagT), as in step 1 of reaction sequence 2.

[Further reactions]
- D-Ribose 5-phosphate => 5-Phospho-alpha-D-ribose 1-diphosphate. ATP + D-Ribose 5-phosphate <=> AMP + 5-Phospho-alpha-D-ribose 1-diphosphate (R01049, EC 2.7.6.1). Catalysed by ribose-phosphate pyrophosphokinase: glmU (GFS60_04996), prs (GFS60_06543).
- 1-(5'-Phosphoribosyl)-5-amino-4-imidazolecarboxamide <=> 5-Amino-4-imidazolecarboxyamide. 1-(5'-Phosphoribosyl)-5-amino-4-imidazolecarboxamide + Diphosphate <=> 5-Amino-4-imidazolecarboxyamide + 5-Phospho-alpha-D-ribose 1-diphosphate (R04378, EC 2.4.2.7). Catalysed by adenine phosphoribosyltransferase: apt (GFS60_05995).
- Adenine => Hypoxanthine. Adenine + H2O <=> Hypoxanthine + Ammonia (R01244, EC 3.5.4.2). Catalysed by adenine deaminase: add (GFS60_05237).
- dAMP <=> Deoxyadenosine. dAMP + H2O <=> Deoxyadenosine + Orthophosphate (R02088, EC 3.1.3.5). Catalysed by 5'/3'-nucleotidase: surE.
- Deoxyadenosine => Deoxyinosine. Deoxyadenosine + H2O <=> Deoxyinosine + Ammonia (R02556, EC 3.5.4.4). Catalysed by adenosine deaminase: add.
- AMP <=> Adenine. AMP + Diphosphate <=> Adenine + 5-Phospho-alpha-D-ribose 1-diphosphate (R00190, EC 2.4.2.7). Catalysed by adenine phosphoribosyltransferase: apt.
- Adenosine <=> AMP. ATP + Adenosine <=> ADP + AMP (R00185, EC 2.7.1.20). Catalysed by adenosine kinase: adoK (GFS60_02625).
- Xanthosine 5'-phosphate => Xanthosine. Xanthosine 5'-phosphate + H2O <=> Xanthosine + Orthophosphate (R02719, EC 3.1.3.5). Catalysed by 5'/3'-nucleotidase: surE.
- Urea => HCO3- + Ammonia. Urea + 2 H2O <=> HCO3- + 2 Ammonia (R13420, EC 3.5.1.5). Catalysed by urease subunit alpha: ureC (GFS60_04929).
- ATP => AMP. ATP + H2O <=> AMP + Diphosphate (R00087, EC 3.6.1.9). Catalysed by nucleoside triphosphate diphosphatase: mazG (GFS60_05007).
- 3',5'-Cyclic AMP => AMP. 3',5'-Cyclic AMP + H2O <=> AMP (R00191, EC 3.1.4.53). Catalysed by 3',5'-cyclic-AMP phosphodiesterase: cpdA (GFS60_02146).
- GMP => IMP. IMP + Ammonia + NADP+ <=> GMP + NADPH + H+ (R01134, EC 1.7.1.7). Catalysed by GMP reductase: guaB (GFS60_03204).
- dGTP => dGMP. dGTP + H2O <=> dGMP + Diphosphate (R01855, EC 3.6.1.-). Catalysed by XTP/dITP diphosphohydrolase: rdgB (GFS60_02340).
- dGMP <=> Deoxyguanosine. dGMP + H2O <=> Deoxyguanosine + Orthophosphate (R01968, EC 3.1.3.5). Catalysed by 5'/3'-nucleotidase: surE.
- N6-Succino-2-amino-2'-deoxyadenylate => dZMP. N6-Succino-2-amino-2'-deoxyadenylate <=> dZMP + Fumarate (R12851, EC 4.3.2.2). Catalysed by adenylosuccinate lyase: purB.
- dZDP => dZTP. dZDP + ATP <=> dZTP + ADP (R12853, EC 2.7.4.6). Catalysed by nucleoside-diphosphate kinase: ndk.
- GTP => GMP. GTP + H2O <=> GMP + Diphosphate (R00426, EC 3.6.1.9). Catalysed by nucleoside triphosphate diphosphatase: mazG.
- Guanosine 3'-diphosphate 5'-triphosphate <=> Guanosine 3',5'-bis(diphosphate). Guanosine 3'-diphosphate 5'-triphosphate + H2O <=> Guanosine 3',5'-bis(diphosphate) + Orthophosphate (R03409, EC 3.6.1.11, 3.6.1.40). Catalysed by exopolyphosphatase / guanosine-5'-triphosphate,3'-diphosphate pyrophosphatase: ppx (GFS60_01681), ppx (GFS60_05012).
- IDP <=> ITP. ATP + IDP <=> ADP + ITP (R00722, EC 2.7.4.6). Catalysed by nucleoside-diphosphate kinase: ndk.
- ITP => IMP. ITP + H2O <=> IMP + Diphosphate (R00720, EC 3.6.1.66). Catalysed by XTP/dITP diphosphohydrolase: rdgB; nucleoside triphosphate diphosphatase: mazG.
- alpha-D-Ribose 1-phosphate <=> D-Ribose 5-phosphate (R01057, EC 5.4.2.2). Catalysed by phosphoglucomutase: pgm (GFS60_05621).
- XTP => Xanthosine 5'-phosphate. XTP + H2O <=> Xanthosine 5'-phosphate + Diphosphate (R02720, EC 3.6.1.66). Catalysed by XTP/dITP diphosphohydrolase: rdgB.
- dIDP <=> dITP. ATP + dIDP <=> ADP + dITP (R03530, EC 2.7.4.6). Catalysed by nucleoside-diphosphate kinase: ndk.
- dITP => 2'-Deoxyinosine 5'-phosphate. dITP + H2O <=> 2'-Deoxyinosine 5'-phosphate + Diphosphate (R03531, EC 3.6.1.66). Catalysed by XTP/dITP diphosphohydrolase: rdgB.
- 3'-AMP => Adenosine. 3'-AMP + H2O <=> Adenosine + Orthophosphate (R01562, EC 3.1.3.6). Catalysed by 5'/3'-nucleotidase: surE.
- Guanosine 3'-phosphate => Guanosine. Guanosine 3'-phosphate + H2O <=> Guanosine + Orthophosphate (R02148, EC 3.1.3.6). Catalysed by 5'/3'-nucleotidase: surE.
- Sulfate => Adenylyl sulfate. ATP + Sulfate <=> Diphosphate + Adenylyl sulfate (R00529, EC 2.7.7.4). Catalysed by bifunctional enzyme CysN/CysC: cysN (GFS60_02264), cysN (GFS60_02481); sulfate adenylyltransferase subunit 1: cysN (GFS60_02486); sulfate adenylyltransferase subunit 2: cysD (GFS60_02263), cysD (GFS60_02482), cysD (GFS60_02487).
- Adenylyl sulfate => 3'-Phosphoadenylyl sulfate. ATP + Adenylyl sulfate <=> ADP + 3'-Phosphoadenylyl sulfate (R00509, EC 2.7.1.25). Catalysed by bifunctional enzyme CysN/CysC: cysN.

The pathway described above: Purine metabolism - Rhodococcus sp. WAY2
KEGG pathway rhwy00230
Class: Metabolism > Nucleotide metabolism

[Modules complete in this genome]
- De novo purine biosynthesis, PRPP + glutamine => IMP (M00048)
- Adenine ribonucleotide biosynthesis, IMP => ADP,ATP (M00049)
- PRPP biosynthesis, ribose-5P => PRPP (M00005)
- Purine degradation, xanthine => urea (M00546)
